Shewanella_baltica_S32_bc27_testmultiplegenomes (TheMEMOLab/SalmonMicrobialGenomeAtlas_SMGA): Transport, extracellular
Organism: Shewanella baltica
134 reactions and 107 genes.

reaction | equation | compartment | EC | gene rule | PMID
2-Demethylmenaquinone 8 uptake via ABC transporter | 2-Demethylmenaquinone 8 [extracellular space] + ATP [cytosol] + H2O [cytosol] -> 2-Demethylmenaquinone 8 [cytosol] + ADP [cytosol] + H+ [cytosol] + phosphate [cytosol] | several | - | - | -
2-Hydroxyphenylacetate transport in via proton symport reversible | 2-Hydroxyphenylacetate [extracellular space] + H+ [extracellular space] <-> 2-Hydroxyphenylacetate [cytosol] + H+ [cytosol] | several | - | - | -
Acetoacetate Transport via Proton Symport | Acetoacetate [extracellular space] + H+ [extracellular space] <-> Acetoacetate [cytosol] + H+ [cytosol] | several | - | Shewanella_baltica_S32_bc27__testmultiplegenomes.RAST.CDS.1297 | -
Acetaldehyde Reversible Transport | Acetaldehyde [extracellular space] <-> Acetaldehyde [cytosol] | several | - | - | -
N-Acetyl-D-glucosamine transport via PEP:Pyr PTS | N-acetyl-D-glucosamine [extracellular space] + Phosphoenolpyruvate [cytosol] -> N-acetyl-D-glucosamine 6-phosphate(2-) [cytosol] + Pyruvate [cytosol] | several | - | Shewanella_baltica_S32_bc27__testmultiplegenomes.RAST.CDS.2449 | -
Acetate Reversible Transport via Proton Symport | Acetate [extracellular space] + H+ [extracellular space] <-> Acetate [cytosol] + H+ [cytosol] | several | - | Shewanella_baltica_S32_bc27__testmultiplegenomes.RAST.CDS.1072 | -
adenine transport in via proton symport, reversible | Adenine [extracellular space] + H+ [extracellular space] <-> Adenine [cytosol] + H+ [cytosol] | several | - | Shewanella_baltica_S32_bc27__testmultiplegenomes.RAST.CDS.2875 | -
Adenosylcobalamin transport via ABC system | Adenosylcobalamin [extracellular space] + ATP [cytosol] + H2O [cytosol] -> Adenosylcobalamin [cytosol] + ADP [cytosol] + H+ [cytosol] + phosphate [cytosol] | several | - | Shewanella_baltica_S32_bc27__testmultiplegenomes.RAST.CDS.977 | -
L-alanine transport in via proton symport | L-alanine [extracellular space] + H+ [extracellular space] -> L-alanine [cytosol] + H+ [cytosol] | several | - | Shewanella_baltica_S32_bc27__testmultiplegenomes.RAST.CDS.1116 | -
Alanine-Sodium symporter | L-alanine [extracellular space] + Sodium [extracellular space] <-> L-alanine [cytosol] + Sodium [cytosol] | several | - | Shewanella_baltica_S32_bc27__testmultiplegenomes.RAST.CDS.1116 | -
S-adenosyl-L-methionine transport in via proton symport | S-Adenosyl-L-methionine [extracellular space] + H+ [extracellular space] -> S-Adenosyl-L-methionine [cytosol] + H+ [cytosol] | several | - | - | -
arbutin transport via PEP:Pyr PTS | Arbutin [extracellular space] + Phosphoenolpyruvate [cytosol] -> Arbutin 6-phosphate [cytosol] + Pyruvate [cytosol] | several | - | Shewanella_baltica_S32_bc27__testmultiplegenomes.RAST.CDS.2449 | -
L arginine transport in via proton symport | L-arginine [extracellular space] + H+ [extracellular space] -> L-arginine [cytosol] + H+ [cytosol] | several | - | - | -
Y+Lat2 Utilized Transport | L-arginine [extracellular space] + Ornithine [cytosol] <-> L-arginine [cytosol] + Ornithine [extracellular space] | several | - | Shewanella_baltica_S32_bc27__testmultiplegenomes.RAST.CDS.1287 or Shewanella_baltica_S32_bc27__testmultiplegenomes.RAST.CDS.2018 | -
putrescine/ornithine antiporter | Ornithine [cytosol] + Putrescine [extracellular space] <-> Ornithine [extracellular space] + Putrescine [cytosol] | several | - | Shewanella_baltica_S32_bc27__testmultiplegenomes.RAST.CDS.4158 | -
L-asparagine reversible transport via proton symport | L-asparagine [extracellular space] + H+ [extracellular space] <-> L-asparagine [cytosol] + H+ [cytosol] | several | - | - | -
L-aspartate transport in via proton symport | L-aspartate [extracellular space] + H+ [extracellular space] -> L-aspartate [cytosol] + H+ [cytosol] | several | - | Shewanella_baltica_S32_bc27__testmultiplegenomes.RAST.CDS.156 or Shewanella_baltica_S32_bc27__testmultiplegenomes.RAST.CDS.2601 | -
L-asparate transport via proton symport (3 H) | L-aspartate [extracellular space] + 3 H+ [extracellular space] -> L-aspartate [cytosol] + 3 H+ [cytosol] | several | - | Shewanella_baltica_S32_bc27__testmultiplegenomes.RAST.CDS.313 or Shewanella_baltica_S32_bc27__testmultiplegenomes.RAST.CDS.3846 | -
Biotin Reversible Transport via Proton Symport | Biotin [extracellular space] + H+ [extracellular space] <-> Biotin [cytosol] + H+ [cytosol] | several | - | - | -
Butyrate Transport via Proton Symport, Reversible | Butyrate [extracellular space] + H+ [extracellular space] <-> Butyrate [cytosol] + H+ [cytosol] | several | - | Shewanella_baltica_S32_bc27__testmultiplegenomes.RAST.CDS.1297 | -
Calcium transport via proton antiport, irreversible | calcium(2+) [extracellular space] + H+ [cytosol] -> calcium(2+) [cytosol] + H+ [extracellular space] | several | - | (Shewanella_baltica_S32_bc27__testmultiplegenomes.RAST.CDS.371 or Shewanella_baltica_S32_bc27__testmultiplegenomes.RAST.CDS.3647) or Shewanella_baltica_S32_bc27__testmultiplegenomes.RAST.CDS.946 | -
Cob(1)alamin transport via ABC system | ATP [cytosol] + Cob(I)alamin [extracellular space] + H2O [cytosol] -> ADP [cytosol] + Cob(I)alamin [cytosol] + H+ [cytosol] + phosphate [cytosol] | several | 3.6.3.33 | Shewanella_baltica_S32_bc27__testmultiplegenomes.RAST.CDS.977 | -
cadmium transport out via ABC system | ATP [cytosol] + Cadmium [cytosol] + H2O [cytosol] -> ADP [cytosol] + Cadmium [extracellular space] + H+ [cytosol] + phosphate [cytosol] | several | 3.6.3.3, 3.6.3.46 | Shewanella_baltica_S32_bc27__testmultiplegenomes.RAST.CDS.1530 or Shewanella_baltica_S32_bc27__testmultiplegenomes.RAST.CDS.4508 or Shewanella_baltica_S32_bc27__testmultiplegenomes.RAST.CDS.4516 | -
cadmium transport out via antiport, reversible | Cadmium [cytosol] + H+ [extracellular space] + potassium [extracellular space] <-> Cadmium [extracellular space] + H+ [cytosol] + potassium [cytosol] | several | - | Shewanella_baltica_S32_bc27__testmultiplegenomes.RAST.CDS.4588 | -
potassium transport via uniport reversible (facilitated diffusion) | potassium [extracellular space] <-> potassium [cytosol] | several | - | - | -
potassium proton antiporter irreversible | H+ [extracellular space] + potassium [cytosol] -> H+ [cytosol] + potassium [extracellular space] | several | - | Shewanella_baltica_S32_bc27__testmultiplegenomes.RAST.CDS.3826 | -
potassium irreversible transport  via proton symport | H+ [extracellular space] + potassium [extracellular space] -> H+ [cytosol] + potassium [cytosol] | several | - | Shewanella_baltica_S32_bc27__testmultiplegenomes.RAST.CDS.31 or (Shewanella_baltica_S32_bc27__testmultiplegenomes.RAST.CDS.26 or Shewanella_baltica_S32_bc27__testmultiplegenomes.RAST.CDS.30) | -
Zinc transport out via antiport | H+ [extracellular space] + potassium [extracellular space] + Zinc [cytosol] <-> H+ [cytosol] + potassium [cytosol] + Zinc [extracellular space] | several | - | Shewanella_baltica_S32_bc27__testmultiplegenomes.RAST.CDS.4588 | -
zinc transport via ABC system | ATP [cytosol] + H2O [cytosol] + Zinc [extracellular space] -> ADP [cytosol] + H+ [cytosol] + phosphate [cytosol] + Zinc [cytosol] | several | 3.6.3.5 | Shewanella_baltica_S32_bc27__testmultiplegenomes.RAST.CDS.557 or Shewanella_baltica_S32_bc27__testmultiplegenomes.RAST.CDS.558 | -
Methane diffusion | Methane [cytosol] <-> Methane [extracellular space] | several | - | - | -
choline transport via proton symport, reversible | Choline [extracellular space] + H+ [extracellular space] <-> Choline [cytosol] + H+ [cytosol] | several | - | Shewanella_baltica_S32_bc27__testmultiplegenomes.RAST.CDS.1573 | -
CO2 Transporter via Diffusion | CO2 [extracellular space] <-> CO2 [cytosol] | several | - | - | -
cobalt transport in/out via permease (no H+) | Co2+ [cytosol] <-> Co2+ [extracellular space] | several | - | Shewanella_baltica_S32_bc27__testmultiplegenomes.RAST.CDS.646 or Shewanella_baltica_S32_bc27__testmultiplegenomes.RAST.CDS.2607 | -
L-cysteine reversible transport via proton symport | L-cysteine [extracellular space] + H+ [extracellular space] <-> L-cysteine [cytosol] + H+ [cytosol] | several | - | - | -
Cytidine Transport in via Proton Symport, Reversible | Cytidine [extracellular space] + H+ [extracellular space] <-> Cytidine [cytosol] + H+ [cytosol] | several | - | Shewanella_baltica_S32_bc27__testmultiplegenomes.RAST.CDS.2875 | -
deoxyadenosine transport in via proton symport reversible | 2-deoxyadenosine [extracellular space] + H+ [extracellular space] <-> 2-deoxyadenosine [cytosol] + H+ [cytosol] | several | - | Shewanella_baltica_S32_bc27__testmultiplegenomes.RAST.CDS.2875 | -
D-Alanine Transport via Proton Symport | D-alanine [extracellular space] + H+ [extracellular space] <-> D-alanine [cytosol] + H+ [cytosol] | several | - | Shewanella_baltica_S32_bc27__testmultiplegenomes.RAST.CDS.1116 | -
deoxycytidine transport in via proton symport reversible | Deoxycytidine [extracellular space] + H+ [extracellular space] <-> Deoxycytidine [cytosol] + H+ [cytosol] | several | - | Shewanella_baltica_S32_bc27__testmultiplegenomes.RAST.CDS.950 or Shewanella_baltica_S32_bc27__testmultiplegenomes.RAST.CDS.3417 | -
Fatty acid (dodecanoate) transport via facilitated irreversible diffusion | laurate [extracellular space] <-> laurate [cytosol] | several | - | - | -
D-Lactate Transport via Proton Symport | H+ [extracellular space] + D-lactate [extracellular space] <-> H+ [cytosol] + D-lactate [cytosol] | several | - | - | -
ethanol reversible transport via proton symport | Ethanol [extracellular space] + H+ [extracellular space] <-> Ethanol [cytosol] + H+ [cytosol] | several | - | - | -
Transport of Iron (Fe2+) | Fe2+ [extracellular space] -> Fe2+ [cytosol] | several | - | Shewanella_baltica_S32_bc27__testmultiplegenomes.RAST.CDS.1619 | -
Folate Transport via Proton Symport | Folate [extracellular space] + H+ [extracellular space] <-> Folate [cytosol] + H+ [cytosol] | several | - | - | -
formate transport in via proton symport | Formate [extracellular space] + H+ [extracellular space] <-> Formate [cytosol] + H+ [cytosol] | several | - | Shewanella_baltica_S32_bc27__testmultiplegenomes.RAST.CDS.2789 | -
D-fructose transport via PEP:Pyr PTS | D-Fructose [extracellular space] + Phosphoenolpyruvate [cytosol] -> D-Fructose 1-phosphate [cytosol] + Pyruvate [cytosol] | several | - | Shewanella_baltica_S32_bc27__testmultiplegenomes.RAST.CDS.2449 | -
fumarate reversible transport via symport | Fumarate [extracellular space] + H+ [extracellular space] <-> Fumarate [cytosol] + H+ [cytosol] | several | - | Shewanella_baltica_S32_bc27__testmultiplegenomes.RAST.CDS.313 or Shewanella_baltica_S32_bc27__testmultiplegenomes.RAST.CDS.2986 or Shewanella_baltica_S32_bc27__testmultiplegenomes.RAST.CDS.3846 | -
Galactitol transport via PEP:Pyr PTS | galactitol [extracellular space] + Phosphoenolpyruvate [cytosol] -> Galactitol 1-phosphate [cytosol] + Pyruvate [cytosol] | several | - | Shewanella_baltica_S32_bc27__testmultiplegenomes.RAST.CDS.2449 | -
D-glucosamine transport via PEP:Pyr PTS | D-Glucosamine [extracellular space] + Phosphoenolpyruvate [cytosol] -> D-Glucosamine 6-phosphate [cytosol] + Pyruvate [cytosol] | several | - | Shewanella_baltica_S32_bc27__testmultiplegenomes.RAST.CDS.2449 | -
Glycoaldehydye reversible transport | glycolaldehyde [extracellular space] <-> glycolaldehyde [cytosol] | several | - | - | -
D-glucose transport via PEP:Pyr PTS | D-glucose [extracellular space] + Phosphoenolpyruvate [cytosol] -> D-Glucose 6-phosphate [cytosol] + Pyruvate [cytosol] | several | - | Shewanella_baltica_S32_bc27__testmultiplegenomes.RAST.CDS.2449 or Shewanella_baltica_S32_bc27__testmultiplegenomes.RAST.CDS.2450 or Shewanella_baltica_S32_bc27__testmultiplegenomes.RAST.CDS.1465 or Shewanella_baltica_S32_bc27__testmultiplegenomes.RAST.CDS.2699 or Shewanella_baltica_S32_bc27__testmultiplegenomes.RAST.CDS.2448 or Shewanella_baltica_S32_bc27__testmultiplegenomes.RAST.CDS.1465 | -
L-glutamine transport via ABC system | ATP [cytosol] + L-glutamine [extracellular space] + H2O [cytosol] -> ADP [cytosol] + L-glutamine [cytosol] + H+ [cytosol] + phosphate [cytosol] | several | 3.6.3.21 | Shewanella_baltica_S32_bc27__testmultiplegenomes.RAST.CDS.935 or Shewanella_baltica_S32_bc27__testmultiplegenomes.RAST.CDS.937 | -
L-glutamine reversible transport via proton symport | L-glutamine [extracellular space] + H+ [extracellular space] <-> L-glutamine [cytosol] + H+ [cytosol] | several | - | - | -
L-glutamate transport via proton symport, reversible | L-glutamate [extracellular space] + H+ [extracellular space] <-> L-glutamate [cytosol] + H+ [cytosol] | several | - | Shewanella_baltica_S32_bc27__testmultiplegenomes.RAST.CDS.156 or Shewanella_baltica_S32_bc27__testmultiplegenomes.RAST.CDS.2601 | -
Glycine betaine transport via ABC system | ATP [cytosol] + glycine betaine [extracellular space] + H2O [cytosol] -> ADP [cytosol] + glycine betaine [cytosol] + H+ [cytosol] + phosphate [cytosol] | several | - | Shewanella_baltica_S32_bc27__testmultiplegenomes.RAST.CDS.2046 or Shewanella_baltica_S32_bc27__testmultiplegenomes.RAST.CDS.2048 or Shewanella_baltica_S32_bc27__testmultiplegenomes.RAST.CDS.2047 | -
Glycine Reversible Transport via Proton Symport | Glycine [extracellular space] + H+ [extracellular space] <-> Glycine [cytosol] + H+ [cytosol] | several | - | - | -
Guanosine Transport in via Proton Symport Reversible | Guanosine [extracellular space] + H+ [extracellular space] <-> Guanosine [cytosol] + H+ [cytosol] | several | - | Shewanella_baltica_S32_bc27__testmultiplegenomes.RAST.CDS.2875 | -
H2O Transport via Diffusion | H2O [extracellular space] <-> H2O [cytosol] | several | - | Shewanella_baltica_S32_bc27__testmultiplegenomes.RAST.CDS.1206 | -
hydrogen transport | Hydrogen [cytosol] <-> Hydrogen [extracellular space] | several | - | - | -
Hexadecanoate transport via proton symport | H+ [extracellular space] + Hexadecanoate (n-C16:0) [extracellular space] -> H+ [cytosol] + Hexadecanoate (n-C16:0) [cytosol] | several | - | Shewanella_baltica_S32_bc27__testmultiplegenomes.RAST.CDS.2898 or Shewanella_baltica_S32_bc27__testmultiplegenomes.RAST.CDS.415 | -
Fatty Acid Transport via Diffusion | Hexadecanoate (n-C16:0) [extracellular space] <-> Hexadecanoate (n-C16:0) [cytosol] | several | - | - | -
Heme transport via ABC system | ATP [cytosol] + H2O [cytosol] + Protoheme [extracellular space] -> ADP [cytosol] + H+ [cytosol] + Protoheme [cytosol] + phosphate [cytosol] | several | 3.6.3.41 | Shewanella_baltica_S32_bc27__testmultiplegenomes.RAST.CDS.242 or Shewanella_baltica_S32_bc27__testmultiplegenomes.RAST.CDS.241 or Shewanella_baltica_S32_bc27__testmultiplegenomes.RAST.CDS.243 or Shewanella_baltica_S32_bc27__testmultiplegenomes.RAST.CDS.240 | -
Mercury (Hg+2) ABC transporter | ATP [cytosol] + H2O [cytosol] + Hg2+ [cytosol] -> ADP [cytosol] + H+ [cytosol] + Hg2+ [extracellular space] + phosphate [cytosol] | several | - | Shewanella_baltica_S32_bc27__testmultiplegenomes.RAST.CDS.1530 or Shewanella_baltica_S32_bc27__testmultiplegenomes.RAST.CDS.4508 or Shewanella_baltica_S32_bc27__testmultiplegenomes.RAST.CDS.4516 | -
L-histidine reversible transport via proton symport | H+ [extracellular space] + L-histidine [extracellular space] <-> H+ [cytosol] + L-histidine [cytosol] | several | - | - | -
Hypoxanthine transport irreversible | Hypoxanthine [extracellular space] -> Hypoxanthine [cytosol] | several | - | Shewanella_baltica_S32_bc27__testmultiplegenomes.RAST.CDS.3397 | -
L-isoleucine reversible transport via proton symport | H+ [extracellular space] + L-isoleucine [extracellular space] <-> H+ [cytosol] + L-isoleucine [cytosol] | several | - | - | -
Inosine Transport in via Proton Symport, Reversible | H+ [extracellular space] + Inosine [extracellular space] <-> H+ [cytosol] + Inosine [cytosol] | several | - | Shewanella_baltica_S32_bc27__testmultiplegenomes.RAST.CDS.2875 | -
Lanosterol transport | lanosterol [extracellular space] <-> lanosterol [cytosol] | several | - | - | -
L-leucine reversible transport via proton symport | H+ [extracellular space] + L-leucine [extracellular space] <-> H+ [cytosol] + L-leucine [cytosol] | several | - | - | -
L-lysine transport out via proton antiport reversible | H+ [extracellular space] + L-lysine [cytosol] <-> H+ [cytosol] + L-lysine [extracellular space] | several | - | Shewanella_baltica_S32_bc27__testmultiplegenomes.RAST.CDS.1556 or Shewanella_baltica_S32_bc27__testmultiplegenomes.RAST.CDS.2474 or Shewanella_baltica_S32_bc27__testmultiplegenomes.RAST.CDS.2729 or Shewanella_baltica_S32_bc27__testmultiplegenomes.RAST.CDS.1025 or Shewanella_baltica_S32_bc27__testmultiplegenomes.RAST.CDS.2045 or Shewanella_baltica_S32_bc27__testmultiplegenomes.RAST.CDS.519 | -
L-Lactate Reversible Transport via Proton Symport | H+ [extracellular space] + L-lactate [extracellular space] <-> H+ [cytosol] + L-lactate [cytosol] | several | - | Shewanella_baltica_S32_bc27__testmultiplegenomes.RAST.CDS.3216 | -
maltose transport via PEP:Pyr PTS | Maltose [extracellular space] + Phosphoenolpyruvate [cytosol] -> Maltose 6-phosphate [cytosol] + Pyruvate [cytosol] | several | - | Shewanella_baltica_S32_bc27__testmultiplegenomes.RAST.CDS.2449 | -
L-malate reversible transport via proton symport | H+ [extracellular space] + L-malate [extracellular space] <-> H+ [cytosol] + L-malate [cytosol] | several | - | Shewanella_baltica_S32_bc27__testmultiplegenomes.RAST.CDS.313 or Shewanella_baltica_S32_bc27__testmultiplegenomes.RAST.CDS.3846 | -
D-mannose transport via PEP:Pyr PTS | D-Mannose [extracellular space] + Phosphoenolpyruvate [cytosol] -> D-Mannose 6-phosphate [cytosol] + Pyruvate [cytosol] | several | - | Shewanella_baltica_S32_bc27__testmultiplegenomes.RAST.CDS.2449 | -
Methanol Diffusion | methanol [extracellular space] <-> methanol [cytosol] | several | - | - | -
L-methionine reversible transport via proton symport | H+ [extracellular space] + L-methionine [extracellular space] <-> H+ [cytosol] + L-methionine [cytosol] | several | - | - | -
Menaquinone Secretion/ Uptake (Menaquinone 8) | Menaquinone 8 [cytosol] <-> Menaquinone 8 [extracellular space] | several | - | - | -
mannitol transport via PEP:Pyr PTS | D-Mannitol [extracellular space] + Phosphoenolpyruvate [cytosol] -> D-Mannitol 1-phosphate [cytosol] + Pyruvate [cytosol] | several | - | Shewanella_baltica_S32_bc27__testmultiplegenomes.RAST.CDS.2449 | -
manganese transport in via proton symport | H+ [extracellular space] + Mn2+ [extracellular space] -> H+ [cytosol] + Mn2+ [cytosol] | several | - | - | -
Nicotinic acid transport by proton symport reversible | H+ [cytosol] + Nicotinate [cytosol] <-> H+ [extracellular space] + Nicotinate [extracellular space] | several | - | - | -
Sodium Proton Antiporter (H:Na Is 1:1) | H+ [extracellular space] + Sodium [cytosol] <-> H+ [cytosol] + Sodium [extracellular space] | several | - | Shewanella_baltica_S32_bc27__testmultiplegenomes.RAST.CDS.4424 or Shewanella_baltica_S32_bc27__testmultiplegenomes.RAST.CDS.2660 or Shewanella_baltica_S32_bc27__testmultiplegenomes.RAST.CDS.2833 or Shewanella_baltica_S32_bc27__testmultiplegenomes.RAST.CDS.2422 or (Shewanella_baltica_S32_bc27__testmultiplegenomes.RAST.CDS.1260 or Shewanella_baltica_S32_bc27__testmultiplegenomes.RAST.CDS.2117 or Shewanella_baltica_S32_bc27__testmultiplegenomes.RAST.CDS.4137) or (Shewanella_baltica_S32_bc27__testmultiplegenomes.RAST.CDS.4137 or Shewanella_baltica_S32_bc27__testmultiplegenomes.RAST.CDS.2117 or Shewanella_baltica_S32_bc27__testmultiplegenomes.RAST.CDS.1260) or Shewanella_baltica_S32_bc27__testmultiplegenomes.RAST.CDS.4466 or Shewanella_baltica_S32_bc27__testmultiplegenomes.RAST.CDS.1229 or Shewanella_baltica_S32_bc27__testmultiplegenomes.RAST.CDS.241 or Shewanella_baltica_S32_bc27__testmultiplegenomes.RAST.CDS.243 or Shewanella_baltica_S32_bc27__testmultiplegenomes.RAST.CDS.240 or Shewanella_baltica_S32_bc27__testmultiplegenomes.RAST.CDS.242 or Shewanella_baltica_S32_bc27__testmultiplegenomes.RAST.CDS.423 or Shewanella_baltica_S32_bc27__testmultiplegenomes.RAST.CDS.2036 | -
Transport of Ammonium ion | Ammonium [extracellular space] <-> Ammonium [cytosol] | several | - | - | -
NMN permease | NMN [extracellular space] -> NMN [cytosol] | several | - | Shewanella_baltica_S32_bc27__testmultiplegenomes.RAST.CDS.3896 | -
O2 transport in via diffusion | O2 [extracellular space] -> O2 [cytosol] | several | - | - | -
Octadecanoate transport via proton symport | H+ [extracellular space] + octadecanoate (n-C18:0) [extracellular space] -> H+ [cytosol] + octadecanoate (n-C18:0) [cytosol] | several | - | Shewanella_baltica_S32_bc27__testmultiplegenomes.RAST.CDS.415 or Shewanella_baltica_S32_bc27__testmultiplegenomes.RAST.CDS.2898 | -
Fatty Acid Transport via Diffusion | octadecanoate (n-C18:0) [extracellular space] <-> octadecanoate (n-C18:0) [cytosol] | several | - | - | -
Oxalate secretion by diffusion | oxalate(2-) [cytosol] -> oxalate(2-) [extracellular space] | several | - | - | -
Lead (Pb+2) ABC transporter | ATP [cytosol] + H2O [cytosol] + Lead [cytosol] -> ADP [cytosol] + H+ [cytosol] + Lead [extracellular space] + phosphate [cytosol] | several | - | Shewanella_baltica_S32_bc27__testmultiplegenomes.RAST.CDS.1530 or Shewanella_baltica_S32_bc27__testmultiplegenomes.RAST.CDS.4508 or Shewanella_baltica_S32_bc27__testmultiplegenomes.RAST.CDS.4516 | -
L-phenylalanine reversible transport via proton symport | H+ [extracellular space] + L-phenylalanine [extracellular space] <-> H+ [cytosol] + L-phenylalanine [cytosol] | several | - | - | -
phosphate transport via ABC system | ATP [cytosol] + H2O [cytosol] + phosphate [extracellular space] -> ADP [cytosol] + H+ [cytosol] + 2 phosphate [cytosol] | several | 3.6.3.27 | Shewanella_baltica_S32_bc27__testmultiplegenomes.RAST.CDS.3187 or Shewanella_baltica_S32_bc27__testmultiplegenomes.RAST.CDS.1562 or Shewanella_baltica_S32_bc27__testmultiplegenomes.RAST.CDS.1564 or (Shewanella_baltica_S32_bc27__testmultiplegenomes.RAST.CDS.993 or Shewanella_baltica_S32_bc27__testmultiplegenomes.RAST.CDS.1787 or Shewanella_baltica_S32_bc27__testmultiplegenomes.RAST.CDS.80) or Shewanella_baltica_S32_bc27__testmultiplegenomes.RAST.CDS.1563 | -
Transport of Orthophosphate | H+ [extracellular space] + phosphate [extracellular space] <-> H+ [cytosol] + phosphate [cytosol] | several | - | Shewanella_baltica_S32_bc27__testmultiplegenomes.RAST.CDS.3588 or Shewanella_baltica_S32_bc27__testmultiplegenomes.RAST.CDS.868 | -
Pantothenate reversible transport via proton symport | H+ [extracellular space] + (R)-Pantothenate [extracellular space] <-> H+ [cytosol] + (R)-Pantothenate [cytosol] | several | - | - | -
Diphosphate export via proton symport | H+ [cytosol] + Diphosphate [cytosol] -> H+ [extracellular space] + Diphosphate [extracellular space] | several | - | Shewanella_baltica_S32_bc27__testmultiplegenomes.RAST.CDS.3588 or Shewanella_baltica_S32_bc27__testmultiplegenomes.RAST.CDS.868 | -
L-proline transport via ABC system | ATP [cytosol] + H2O [cytosol] + L-proline [extracellular space] -> ADP [cytosol] + H+ [cytosol] + phosphate [cytosol] + L-proline [cytosol] | several | - | Shewanella_baltica_S32_bc27__testmultiplegenomes.RAST.CDS.2048 or Shewanella_baltica_S32_bc27__testmultiplegenomes.RAST.CDS.2047 or Shewanella_baltica_S32_bc27__testmultiplegenomes.RAST.CDS.2046 | -
L-Proline Reversible Transport via Proton Symport | H+ [extracellular space] + L-proline [extracellular space] <-> H+ [cytosol] + L-proline [cytosol] | several | - | - | -
Na+/Proline-L Symporter | Sodium [extracellular space] + L-proline [extracellular space] -> Sodium [cytosol] + L-proline [cytosol] | several | - | Shewanella_baltica_S32_bc27__testmultiplegenomes.RAST.CDS.4387 or Shewanella_baltica_S32_bc27__testmultiplegenomes.RAST.CDS.2897 | -
Putrescine-ABC transport | ATP [cytosol] + H2O [cytosol] + Putrescine [extracellular space] -> ADP [cytosol] + H+ [cytosol] + phosphate [cytosol] + Putrescine [cytosol] | several | 3.6.3.31 | (Shewanella_baltica_S32_bc27__testmultiplegenomes.RAST.CDS.1170 and Shewanella_baltica_S32_bc27__testmultiplegenomes.RAST.CDS.1171 and Shewanella_baltica_S32_bc27__testmultiplegenomes.RAST.CDS.1172) or Shewanella_baltica_S32_bc27__testmultiplegenomes.RAST.CDS.1169 | -
putrescine transport in via proton symport | H+ [extracellular space] + Putrescine [extracellular space] -> H+ [cytosol] + Putrescine [cytosol] | several | - | Shewanella_baltica_S32_bc27__testmultiplegenomes.RAST.CDS.4158 | -
Transport of Pyridoxal | Pyridoxal [extracellular space] <-> Pyridoxal [cytosol] | several | - | - | -
Ubiquinone-8 uptake via ABC transporter | ATP [cytosol] + H2O [cytosol] + Ubiquinone-8 [extracellular space] -> ADP [cytosol] + H+ [cytosol] + phosphate [cytosol] + Ubiquinone-8 [cytosol] | several | - | - | -
riboflavin transport in via proton symport reversible | H+ [extracellular space] + Riboflavin [extracellular space] <-> H+ [cytosol] + Riboflavin [cytosol] | several | - | - | -
D-ribose transport via ABC system | ATP [cytosol] + H2O [cytosol] + D-ribose [extracellular space] -> ADP [cytosol] + H+ [cytosol] + phosphate [cytosol] + D-ribose [cytosol] | several | 3.6.3.17 | (Shewanella_baltica_S32_bc27__testmultiplegenomes.RAST.CDS.4097 or Shewanella_baltica_S32_bc27__testmultiplegenomes.RAST.CDS.4096) or Shewanella_baltica_S32_bc27__testmultiplegenomes.RAST.CDS.4095 or Shewanella_baltica_S32_bc27__testmultiplegenomes.RAST.CDS.4099 or Shewanella_baltica_S32_bc27__testmultiplegenomes.RAST.CDS.4098 | -
salicin transport via PEP:Pyr PTS | Phosphoenolpyruvate [cytosol] + Salicin [extracellular space] -> Pyruvate [cytosol] + Salicin 6-phosphate [cytosol] | several | - | Shewanella_baltica_S32_bc27__testmultiplegenomes.RAST.CDS.2449 | -
D sorbitol transport via PEPPyr PTS | Phosphoenolpyruvate [cytosol] + D-glucitol [extracellular space] -> Pyruvate [cytosol] + D-Sorbitol 6-phosphate [cytosol] | several | - | Shewanella_baltica_S32_bc27__testmultiplegenomes.RAST.CDS.2449 | -
L-serine reversible transport via proton symport | H+ [extracellular space] + L-serine [extracellular space] <-> H+ [cytosol] + L-serine [cytosol] | several | - | Shewanella_baltica_S32_bc27__testmultiplegenomes.RAST.CDS.3660 | -
Siroheme transport via ABC system | ATP [cytosol] + H2O [cytosol] + Siroheme [extracellular space] -> ADP [cytosol] + H+ [cytosol] + phosphate [cytosol] + Siroheme [cytosol] | several | - | - | -
sulfate transport in via proton symport | H+ [extracellular space] + sulfate [extracellular space] <-> H+ [cytosol] + sulfate [cytosol] | several | - | Shewanella_baltica_S32_bc27__testmultiplegenomes.RAST.CDS.1725 | -
Succintate transport via proton symport (3 H) | 3 H+ [extracellular space] + Succinate [extracellular space] -> 3 H+ [cytosol] + Succinate [cytosol] | several | - | Shewanella_baltica_S32_bc27__testmultiplegenomes.RAST.CDS.313 or Shewanella_baltica_S32_bc27__testmultiplegenomes.RAST.CDS.3846 | -
succinate transport via proton symport | H+ [extracellular space] + Succinate [extracellular space] <-> H+ [cytosol] + Succinate [cytosol] | several | - | - | -
sucrose transport via PEP:Pyr PTS | Phosphoenolpyruvate [cytosol] + Sucrose [extracellular space] -> Pyruvate [cytosol] + Sucrose 6-phosphate [cytosol] | several | - | Shewanella_baltica_S32_bc27__testmultiplegenomes.RAST.CDS.2449 | -
sulfate transport via ABC system | ATP [cytosol] + H2O [cytosol] + sulfate [extracellular space] -> ADP [cytosol] + H+ [cytosol] + phosphate [cytosol] + sulfate [cytosol] | several | 3.6.3.25 | (Shewanella_baltica_S32_bc27__testmultiplegenomes.RAST.CDS.1061 and Shewanella_baltica_S32_bc27__testmultiplegenomes.RAST.CDS.1063 and Shewanella_baltica_S32_bc27__testmultiplegenomes.RAST.CDS.1062 and Shewanella_baltica_S32_bc27__testmultiplegenomes.RAST.CDS.1060) or Shewanella_baltica_S32_bc27__testmultiplegenomes.RAST.CDS.2782 | -
Thymidine Transport in via Proton Symport Reversible | H+ [extracellular space] + Thymidine [extracellular space] <-> H+ [cytosol] + Thymidine [cytosol] | several | - | Shewanella_baltica_S32_bc27__testmultiplegenomes.RAST.CDS.2875 | -
Thiamine Transport in via Proton Antiport | H+ [cytosol] + Thiamin [extracellular space] <-> H+ [extracellular space] + Thiamin [cytosol] | several | - | - | -
L-threonine reversible transport via proton symport | H+ [extracellular space] + L-threonine [extracellular space] <-> H+ [cytosol] + L-threonine [cytosol] | several | - | - | -
trehalose transport via PEP:Pyr PTS | Phosphoenolpyruvate [cytosol] + Trehalose [extracellular space] -> Pyruvate [cytosol] + alpha,alpha-Trehalose 6-phosphate [cytosol] | several | 2.7.1.69 | Shewanella_baltica_S32_bc27__testmultiplegenomes.RAST.CDS.2449 | -
L-tryptophan reversible transport via proton symport | H+ [extracellular space] + L-tryptophan [extracellular space] <-> H+ [cytosol] + L-tryptophan [cytosol] | several | - | Shewanella_baltica_S32_bc27__testmultiplegenomes.RAST.CDS.4294 | -
thiosulfate transport via ABC system | ATP [cytosol] + H2O [cytosol] + thiosulfate(2-) [extracellular space] -> ADP [cytosol] + H+ [cytosol] + phosphate [cytosol] + thiosulfate(2-) [cytosol] | several | 3.6.3.25 | Shewanella_baltica_S32_bc27__testmultiplegenomes.RAST.CDS.1060 or Shewanella_baltica_S32_bc27__testmultiplegenomes.RAST.CDS.1063 | -
Tetradecanoate transport via proton symport | H+ [extracellular space] + tetradecanoate (n-C14:0) [extracellular space] -> H+ [cytosol] + tetradecanoate (n-C14:0) [cytosol] | several | - | Shewanella_baltica_S32_bc27__testmultiplegenomes.RAST.CDS.415 or Shewanella_baltica_S32_bc27__testmultiplegenomes.RAST.CDS.2898 | -
Tetradecanoate (Transport) | tetradecanoate (n-C14:0) [extracellular space] <-> tetradecanoate (n-C14:0) [cytosol] | several | - | - | -
L-tyrosine reversible transport via proton symport | H+ [extracellular space] + L-tyrosine [extracellular space] <-> H+ [cytosol] + L-tyrosine [cytosol] | several | - | Shewanella_baltica_S32_bc27__testmultiplegenomes.RAST.CDS.2529 or Shewanella_baltica_S32_bc27__testmultiplegenomes.RAST.CDS.3568 | -
uracil transport in via proton symport | H+ [extracellular space] + uracil [extracellular space] -> H+ [cytosol] + uracil [cytosol] | several | - | Shewanella_baltica_S32_bc27__testmultiplegenomes.RAST.CDS.1808 or Shewanella_baltica_S32_bc27__testmultiplegenomes.RAST.CDS.1808 | -
Uridine Transport in via Proton Symport Reversible | H+ [extracellular space] + Uridine [extracellular space] <-> H+ [cytosol] + Uridine [cytosol] | several | - | Shewanella_baltica_S32_bc27__testmultiplegenomes.RAST.CDS.2875 | -
L-valine reversible transport via proton symport | H+ [extracellular space] + L-valine [extracellular space] <-> H+ [cytosol] + L-valine [cytosol] | several | - | - | -
Major Facilitator (Mfs) Tcdb:2.A.18.6.3 | L-glutamate [extracellular space] + Sodium [extracellular space] -> L-glutamate [cytosol] + Sodium [cytosol] | several | - | Shewanella_baltica_S32_bc27__testmultiplegenomes.RAST.CDS.3657 or Shewanella_baltica_S32_bc27__testmultiplegenomes.RAST.CDS.2805 or Shewanella_baltica_S32_bc27__testmultiplegenomes.RAST.CDS.1096 or Shewanella_baltica_S32_bc27__testmultiplegenomes.RAST.CDS.633 | -
Chloride Transport via Bicarbonate Antiport (2:1) | 2 Chloride [extracellular space] + Bicarbonate [cytosol] -> 2 Chloride [cytosol] + Bicarbonate [extracellular space] | several | - | - | -
Bicarbonate ABC transporter | ATP [cytosol] + H2O [cytosol] + Bicarbonate [extracellular space] -> ADP [cytosol] + H+ [cytosol] + Bicarbonate [cytosol] + phosphate [cytosol] | several | - | - | -
Copper transport via ABC system | ATP [cytosol] + Cu2+ [extracellular space] + H2O [cytosol] -> ADP [cytosol] + Cu2+ [cytosol] + H+ [cytosol] + phosphate [cytosol] | several | 3.6.3.4 | Shewanella_baltica_S32_bc27__testmultiplegenomes.RAST.CDS.1530 or Shewanella_baltica_S32_bc27__testmultiplegenomes.RAST.CDS.4508 or Shewanella_baltica_S32_bc27__testmultiplegenomes.RAST.CDS.4516 or Shewanella_baltica_S32_bc27__testmultiplegenomes.RAST.CDS.2150 | -
Copper export via ATPase | ATP [cytosol] + Cu2+ [cytosol] + H2O [cytosol] -> ADP [cytosol] + Cu2+ [extracellular space] + H+ [cytosol] + phosphate [cytosol] | several | 3.6.3, 3.6.3.4 | Shewanella_baltica_S32_bc27__testmultiplegenomes.RAST.CDS.4508 or Shewanella_baltica_S32_bc27__testmultiplegenomes.RAST.CDS.1530 or Shewanella_baltica_S32_bc27__testmultiplegenomes.RAST.CDS.2150 or Shewanella_baltica_S32_bc27__testmultiplegenomes.RAST.CDS.4516 | -
Transport of Ferrous Iron into Blood | Fe3+ [cytosol] -> Fe3+ [extracellular space] | several | - | - | -
iron (III) transport via ABC system | ATP [cytosol] + Fe3+ [extracellular space] + H2O [cytosol] -> ADP [cytosol] + Fe3+ [cytosol] + H+ [cytosol] + phosphate [cytosol] | several | 3.6.3.30 | - | -
iron (III) dicitrate transport via ABC system | ATP [cytosol] + 2 Citrate [extracellular space] + Fe3+ [extracellular space] + H2O [cytosol] -> ADP [cytosol] + 2 Citrate [cytosol] + Fe3+ [cytosol] + H+ [cytosol] + phosphate [cytosol] | several | - | Shewanella_baltica_S32_bc27__testmultiplegenomes.RAST.CDS.969 | -
magnesium transport via ABC system | ATP [cytosol] + H2O [cytosol] + magnesium [extracellular space] -> ADP [cytosol] + H+ [cytosol] + magnesium [cytosol] + phosphate [cytosol] | several | 3.6.3.2 | - | -
magnesium transport in/out via permease (no H+) | magnesium [cytosol] <-> magnesium [extracellular space] | several | - | Shewanella_baltica_S32_bc27__testmultiplegenomes.RAST.CDS.2607 or Shewanella_baltica_S32_bc27__testmultiplegenomes.RAST.CDS.646 | -
spermidine transport via ABC system | ATP [cytosol] + H2O [cytosol] + Spermidine [extracellular space] -> ADP [cytosol] + H+ [cytosol] + phosphate [cytosol] + Spermidine [cytosol] | several | 3.6.3.31 | Shewanella_baltica_S32_bc27__testmultiplegenomes.RAST.CDS.1171 and Shewanella_baltica_S32_bc27__testmultiplegenomes.RAST.CDS.1172 and Shewanella_baltica_S32_bc27__testmultiplegenomes.RAST.CDS.1170 | -
spermidine transport out via proton antiport | H+ [extracellular space] + Spermidine [cytosol] -> H+ [cytosol] + Spermidine [extracellular space] | several | - | - | -